One subsystem of AGORA2 Escherichia coli P0304816 7, a genome-scale metabolic model of Escherichia coli P0304816 7, version 2.01: 16 reactions and 16 genes.

- 3-Hydroxyphenylacetate + H+ + NADH + O2 → (3,4-dihydroxyphenyl)acetate + H2O + NAD+ in the cytosol. 3-Hydroxyphenylacetate,NADH:oxygen oxidoreductase (3-hydroxylating) (EC 1.14.13.3), encoded by ECP03048167_RS24470.
- (3,4-dihydroxyphenyl)acetate + O2 → 5-Carboxymethyl-2-hydroxymuconate semialdehyde + H+ in the cytosol. 3,4-dihydroxyphenylacetate 2,3-dioxygenase (EC 1.13.11.15), encoded by ECP03048167_RS24500.
- 5-Carboxymethyl-2-hydroxymuconate semialdehyde + H2O + NAD+ → 5-Carboxymethyl-2-hydroxymuconate + 2 H+ + NADH in the cytosol. 4 carboxy 2 hydroxymuconate 6 semialdehyde dehydrogenase (EC 1.1.1.312), encoded by ECP03048167_RS24505.
- 5-Carboxymethyl-2-hydroxymuconate ⇌ 5-Carboxy-2-oxohept-3-enedioate in the cytosol. 5 carboxymethyl 2 hydroxymuconate delta isomerase (EC 5.3.3.10), encoded by ECP03048167_RS24495.
- 5-Carboxy-2-oxohept-3-enedioate + H+ → 2-Hydroxyhepta-2-4-dienedioate + CO2 in the cytosol. 5 carboxy 2 oxohept 3 enedioate decarboxylation (EC 4.1.1.68), encoded by ECP03048167_RS24510.
- 2-Hydroxyhepta-2-4-dienedioate ⇌ 2-Oxohept-3-ene-1,7-dioate in the cytosol. 2-hydroxyhepta-2,4-diene-1,7-dioate isomerase (EC 4.1.1.68), encoded by ECP03048167_RS24510.
- 2-Oxohept-3-ene-1,7-dioate + H2O → 2,4-Dihydroxyhept-2-enedioate in the cytosol. 2-oxo-hept-3-ene-1,7-dioate hydratase (EC 4.2.1.-), encoded by ECP03048167_RS24490.
- 2,4-Dihydroxyhept-2-enedioate → Pyruvate + Succinic semialdehyde in the cytosol. 2,4-dihydroxyhept-2-ene-1,7-dioic acid aldolase (EC 4.1.2.52), encoded by ECP03048167_RS24485.
- 4-hydroxyphenylacetate + H+ + NADH + O2 → (3,4-dihydroxyphenyl)acetate + H2O + NAD+ in the cytosol. 4-hydroxyphenylacetate,nadh[c]:oxygen oxidoreductase (3-hydroxylating) (EC 1.14.13.3), encoded by ECP03048167_RS24470.
- L-Arogenate + NAD+ ⇌ CO2 + NADH + L-tyrosine in the cytosol. Arogenate dehydrogenase (NAD+) (EC 1.3.1.43), encoded by 1116183.3.2794_10_23.peg.
- S-Adenosyl-L-methionine + NADPH + L-tyrosine ⇌ 5-Deoxyadenosine + H+ + Iminoglycine + L-methionine + NADP+ + p-Cresol in the cytosol. 2-iminoacetate synthase, encoded by 1116183.3.4375.peg.
- 2-Oxoglutarate + L-tyrosine ⇌ 3-(4-hydroxyphenyl)pyruvate + L-glutamate in the cytosol. Tyrosine Transaminase (EC 2.6.1.1, 2.6.1.5, 2.6.1.57, 2.6.1.9), encoded by 1116183.3.2136_20.peg or 1116183.3.4447_16.peg or 1116183.3.4810_21.peg or 1116183.3.872_21.peg.
- 3-(4-hydroxyphenyl)pyruvate + O2 → CO2 + homogentisate in the cytosol. 4-Hydroxyphenylpyruvate:Oxygen Oxidoreductase (EC 1.13.11.27), encoded by ECP03048167_RS23430.
- NAD+ + Prephenate → 3-(4-hydroxyphenyl)pyruvate + CO2 + NADH in the cytosol. prephenate dehydrogenase (EC 1.3.1.12), encoded by 1116183.3.2794_10_23.peg.
- NADP+ + Prephenate → 3-(4-hydroxyphenyl)pyruvate + CO2 + NADPH in the cytosol. PrephenateNADP+ oxidoreductase(decarboxylating) (EC 1.3.1.13), encoded by ECP03048167_RS14270.
- H2O + O2 + Tyramine → (4-hydroxyphenyl)acetaldehyde + Hydrogen peroxide + Ammonium in the cytosol. Tyramine:Oxygen Oxidoreductase (Deaminating) (Flavin-Containing) (Cytosol) (EC 1.4.3.21, 1.4.3.4, 1.4.9.2, 1.4.99.4), encoded by ECP03048167_RS07460.

Subsystem: Tyrosine metabolism